Pathway: Selenocompound metabolism - Dehalococcoides mccartyi CBDB1
KEGG pathway deh00450
Organism: Dehalococcoides mccartyi CBDB1 (Prokaryotes > Bacteria > Chloroflexota > Dehalococcoides)
The steps and any description are KEGG's general ones. This genome's genes are matched to them by orthology.
Class: Metabolism > Metabolism of other amino acids

Reactions
  L-Selenomethionine => Selenomethionyl-tRNA(Met). ATP + L-Selenomethionine + tRNA(Met) <=> AMP + Diphosphate + Selenomethionyl-tRNA(Met) (R04773, EC 6.1.1.10). Catalysed by methionyl-tRNA synthetase: metG (cbdbA334).
  Selenite => Hydrogen selenide. Hydrogen selenide + 3 NADP+ + 3 H2O <=> Selenite + 3 NADPH + 5 H+ (R03596, EC 1.8.1.9). Catalysed by thioredoxin reductase (NADPH): trxB (cbdbA516).
  Methylselenic acid => Methaneselenol. 2 NADPH + 2 H+ + Methylselenic acid <=> 2 NADP+ + 2 H2O + Methaneselenol (R09372, EC 1.8.1.9). Catalysed by thioredoxin reductase (NADPH): trxB.
